Lipids in Clostridium acetobutylicum ATCC 824
Subsystem of Clostridium acetobutylicum ATCC 824 (jmcamza/biotech-strains-gems), a genome-scale metabolic model of Clostridium acetobutylicum ATCC 824. It holds 14 reactions and 4 genes.
The model file names no subsystems; reactions are grouped by the subsystem or pathway that their identifiers have in BiGG, VMH, KEGG or MetaCyc, so a group may be only a fragment of its pathway.

- O2 + 2 2-Methylbutanoyl-CoA -> 2 H2O + 2 Trans-2-Methylbut-2-enoyl-CoA in the cytosol. Acyl CoA dehydrogenase  2 methylbutnoyl CoA (EC 1.3.99.2), no gene assigned.
- NAD+ + Decanoyl CoA <-> Trans-Dec-2-enoyl-CoA + H+ + NADH in the cytosol. Acyl CoA dehydrogenase  decanoyl CoA (EC 1.1.1, 1.3.99.3), encoded by NP_349317.1.
- NAD+ + Dodecanoyl CoA n C120CoA <-> H+ + NADH + Trans Dodec 2 enoyl CoA in the cytosol. Acyl CoA dehydrogenase  dodecanoyl CoA, encoded by NP_349317.1.
- ATP + CoA + Fatty acid (Iso-C14:0) -> AMP + Diphosphate + Iso C140 CoA in the cytosol. Fatty acid  CoA ligase  Iso C140, no gene assigned.
- 0.1 Palmitoyl-CoA (n-C16:0CoA) + 0.03 Tetradecanoyl-CoA (n-C14:0CoA) + 0.01 1 Acyl sn glycerol 3 phsophate + 0.07 Iso C170 CoA + 0.17 Anteiso C170 CoA + 0.01 Iso C140 CoA + 0.2 Iso C150 CoA + 0.34 Anteiso C150 CoA + 0.05 Iso C160 CoA + 0.03 Stearyl CoA n C180CoA <-> CoA + 0.01 1 2 diacyl sn glycerol 3 phosphate in the cytosol. 1 acylglycerol 3 phosphate O acyltransferase, no gene assigned.
- H2O + 0.01 1 2 diacyl sn glycerol 3 phosphate -> Phosphate + 0.01 1 2 diacylglycerol in the cytosol. Phosphatidic acid phosphatase, no gene assigned.
- 2 UDPglucose + 0.01 1 2 diacylglycerol -> 2 H+ + 2 UDP + 0.01 Diglucosyl 1 2 diacylglycerol in the cytosol. UDP glucosyltransferase  diglucosyl, encoded by NP_149300.1.
- Glycerol 3-phosphate + 0.1 Palmitoyl-CoA (n-C16:0CoA) + 0.03 Tetradecanoyl-CoA (n-C14:0CoA) + 0.07 Iso C170 CoA + 0.17 Anteiso C170 CoA + 0.01 Iso C140 CoA + 0.2 Iso C150 CoA + 0.34 Anteiso C150 CoA + 0.05 Iso C160 CoA + 0.03 Stearyl CoA n C180CoA -> CoA + 0.01 1 Acyl sn glycerol 3 phsophate in the cytosol. Glycerol 3 phosphate O acyltransferase, no gene assigned.
- ATP + CoA + Fatty acid (Anteiso-C15:0) -> AMP + Diphosphate + Anteiso C150 CoA in the cytosol. Fatty acid  CoA ligase  anteiso C150, no gene assigned.
- ATP + CoA + Fatty acid (Iso-C15:0) -> AMP + Diphosphate + Iso C150 CoA in the cytosol. Fatty acid  CoA ligase  Iso C150, no gene assigned.
- ATP + CoA + Fatty acid (iso-C16:0) -> AMP + Diphosphate + Iso C160 CoA in the cytosol. Fatty acid  CoA ligase  Iso C160, no gene assigned.
- ATP + CoA + Fatty acid (Anteiso-C17:0) -> AMP + Diphosphate + Anteiso C170 CoA in the cytosol. Fatty acid  CoA ligase  anteiso C170, no gene assigned.
- ATP + CoA + Fatty acid (Iso-C17:0) -> AMP + Diphosphate + Iso C170 CoA in the cytosol. Fatty acid  CoA ligase  Iso C170, no gene assigned.
- Acetyl-CoA + 17 H+ + 6 Malonyl-CoA + 12 NADPH -> 6 CO2 + 7 CoA + 5 H2O + 12 NADP+ + Tetradecanoate (n-C14:0) in the cytosol. B-ketoacyl synthetase (n-C14:0) (EC 2.3.1.41), encoded by NP_348627.1 and NP_348630.1.